A KEGG organism pathway
Organism: Pluralibacter gergoviae (Prokaryotes > Bacteria > Enterobacteria > Pluralibacter)
Derived from the reference map by orthology, which does not show that the pathway is active here.

Reaction sequence 1:
(1) D-Fructose 6-phosphate => D-Glucosamine 6-phosphate. L-Glutamine + D-Fructose 6-phosphate <=> L-Glutamate + D-Glucosamine 6-phosphate (R00768, EC 2.6.1.16). Catalysed by glutamine---fructose-6-phosphate transaminase (isomerizing): LG71_04250.
(2) D-Glucosamine 6-phosphate => alpha-D-Glucosamine 1-phosphate. alpha-D-Glucosamine 1-phosphate <=> D-Glucosamine 6-phosphate (R02060, EC 5.4.2.10). Catalysed by phosphoglucosamine mutase: glmM (LG71_01090).
(3) alpha-D-Glucosamine 1-phosphate => N-Acetyl-alpha-D-glucosamine 1-phosphate. Acetyl-CoA + alpha-D-Glucosamine 1-phosphate <=> CoA + N-Acetyl-alpha-D-glucosamine 1-phosphate (R05332, EC 2.3.1.157). Catalysed by bifunctional UDP-N-acetylglucosamine pyrophosphorylase / glucosamine-1-phosphate N-acetyltransferase: glmU (LG71_04255).
(4) N-Acetyl-alpha-D-glucosamine 1-phosphate => UDP-N-acetyl-alpha-D-glucosamine. UTP + N-Acetyl-alpha-D-glucosamine 1-phosphate <=> Diphosphate + UDP-N-acetyl-alpha-D-glucosamine (R00416, EC 2.7.7.23). Catalysed by bifunctional UDP-N-acetylglucosamine pyrophosphorylase / glucosamine-1-phosphate N-acetyltransferase: glmU.
(5) UDP-N-acetyl-alpha-D-glucosamine => UDP-N-acetyl-3-(1-carboxyvinyl)-D-glucosamine. Phosphoenolpyruvate + UDP-N-acetyl-alpha-D-glucosamine <=> UDP-N-acetyl-3-(1-carboxyvinyl)-D-glucosamine + Orthophosphate (R00660, EC 2.5.1.7). Catalysed by UDP-N-acetylglucosamine 1-carboxyvinyltransferase: LG71_01155.
(6) UDP-N-acetyl-3-(1-carboxyvinyl)-D-glucosamine => UDP-N-acetylmuramate. UDP-N-acetylmuramate + NAD+ <=> UDP-N-acetyl-3-(1-carboxyvinyl)-D-glucosamine + NADH + H+ (R03191, EC 1.3.1.98). Catalysed by UDP-N-acetylmuramate dehydrogenase: murB (LG71_02440). Alternatively: UDP-N-acetylmuramate + NADP+ <=> UDP-N-acetyl-3-(1-carboxyvinyl)-D-glucosamine + NADPH + H+ (R03192, EC 1.3.1.98). Catalysed by UDP-N-acetylmuramate dehydrogenase: murB.

Reaction sequence 2:
(1) Sedoheptulose 7-phosphate <=> D-glycero-beta-D-manno-Heptose 7-phosphate (R05645, EC 5.3.1.28). Catalysed by D-sedoheptulose 7-phosphate isomerase: gmhA (LG71_23910).
(2) D-glycero-beta-D-manno-Heptose 7-phosphate => D-glycero-beta-D-manno-Heptose 1,7-bisphosphate. ATP + D-glycero-beta-D-manno-Heptose 7-phosphate <=> ADP + D-glycero-beta-D-manno-Heptose 1,7-bisphosphate (R05646, EC 2.7.1.167). Catalysed by D-beta-D-heptose 7-phosphate kinase / D-beta-D-heptose 1-phosphate adenosyltransferase: LG71_00340.
(3) D-glycero-beta-D-manno-Heptose 1,7-bisphosphate => D-glycero-beta-D-manno-Heptose 1-phosphate. D-glycero-beta-D-manno-Heptose 1,7-bisphosphate + H2O <=> D-glycero-beta-D-manno-Heptose 1-phosphate + Orthophosphate (R05647, EC 3.1.3.82). Catalysed by D-glycero-D-manno-heptose 1,7-bisphosphate phosphatase: LG71_24080.
(4) D-glycero-beta-D-manno-Heptose 1-phosphate => ADP-D-glycero-beta-D-manno-heptose. ATP + D-glycero-beta-D-manno-Heptose 1-phosphate <=> Diphosphate + ADP-D-glycero-beta-D-manno-heptose (R05644, EC 2.7.7.70). Catalysed by D-beta-D-heptose 7-phosphate kinase / D-beta-D-heptose 1-phosphate adenosyltransferase: LG71_00340.
(5) ADP-D-glycero-beta-D-manno-heptose <=> ADP-L-glycero-beta-D-manno-heptose (R05176, EC 5.1.3.20). Catalysed by ADP-L-glycero-D-manno-heptose 6-epimerase: rfaD (LG71_03230).

Reaction sequence 3:
(1) D-Ribulose 5-phosphate => D-Arabinose 5-phosphate. D-Arabinose 5-phosphate <=> D-Ribulose 5-phosphate (R01530, EC 5.3.1.13). Catalysed by arabinose-5-phosphate isomerase: LG71_01195, LG71_22090.
(2) D-Arabinose 5-phosphate => 3-Deoxy-D-manno-octulosonate 8-phosphate. 3-Deoxy-D-manno-octulosonate 8-phosphate + Orthophosphate <=> Phosphoenolpyruvate + D-Arabinose 5-phosphate + H2O (R03254, EC 2.5.1.55). Catalysed by 2-dehydro-3-deoxyphosphooctonate aldolase (KDO 8-P synthase): LG71_14970.
(3) 3-Deoxy-D-manno-octulosonate 8-phosphate => 3-Deoxy-D-manno-octulosonate. 3-Deoxy-D-manno-octulosonate 8-phosphate + H2O <=> 3-Deoxy-D-manno-octulosonate + Orthophosphate (R03350, EC 3.1.3.45). Catalysed by 3-deoxy-D-manno-octulosonate 8-phosphate phosphatase (KDO 8-P phosphatase): LG71_01200.
(4) 3-Deoxy-D-manno-octulosonate => CMP-3-deoxy-D-manno-octulosonate. CTP + 3-Deoxy-D-manno-octulosonate <=> Diphosphate + CMP-3-deoxy-D-manno-octulosonate (R03351, EC 2.7.7.38). Catalysed by 3-deoxy-manno-octulosonate cytidylyltransferase (CMP-KDO synthetase): LG71_19950.

Reaction sequence 4:
(1) UDP-glucose => UDP-glucuronate. UDP-glucose + H2O + 2 NAD+ <=> UDP-glucuronate + 2 NADH + 2 H+ (R00286, EC 1.1.1.22). Catalysed by UDPglucose 6-dehydrogenase: LG71_13000.
(2) UDP-glucuronate => UDP-L-Ara4O. UDP-glucuronate + NAD+ <=> UDP-L-Ara4O + CO2 + NADH + H+ (R07658, EC 1.1.1.305). Catalysed by UDP-4-amino-4-deoxy-L-arabinose formyltransferase / UDP-glucuronic acid dehydrogenase (UDP-4-keto-hexauronic acid decarboxylating): LG71_17165.
(3) UDP-L-Ara4O => UDP-L-Ara4N. UDP-L-Ara4O + L-Glutamate <=> UDP-L-Ara4N + 2-Oxoglutarate (R07659, EC 2.6.1.87). Catalysed by UDP-4-amino-4-deoxy-L-arabinose-oxoglutarate aminotransferase: LG71_17175.
(4) UDP-L-Ara4N => UDP-L-Ara4FN. 10-Formyltetrahydrofolate + UDP-L-Ara4N <=> Tetrahydrofolate + UDP-L-Ara4FN (R07660, EC 2.1.2.13). Catalysed by UDP-4-amino-4-deoxy-L-arabinose formyltransferase / UDP-glucuronic acid dehydrogenase (UDP-4-keto-hexauronic acid decarboxylating): LG71_17165.
(5) UDP-L-Ara4FN => Undecaprenyl phosphate alpha-L-Ara4FN. UDP-L-Ara4FN + di-trans,poly-cis-Undecaprenyl phosphate <=> Undecaprenyl phosphate alpha-L-Ara4FN + UDP (R07661, EC 2.4.2.53). Catalysed by undecaprenyl-phosphate 4-deoxy-4-formamido-L-arabinose transferase: LG71_17170.
(6) Undecaprenyl phosphate alpha-L-Ara4FN => Undecaprenyl phosphate alpha-L-Ara4N. Undecaprenyl phosphate alpha-L-Ara4FN + H2O <=> Undecaprenyl phosphate alpha-L-Ara4N + Formate (R07662, EC 3.5.1.-). Catalysed by undecaprenyl phosphate-alpha-L-ara4FN deformylase: LG71_17160.

Reaction sequence 5:
(1) D-Glucose 1-phosphate => dTDP-glucose. dTTP + D-Glucose 1-phosphate <=> Diphosphate + dTDP-glucose (R02328, EC 2.7.7.24). Catalysed by glucose-1-phosphate thymidylyltransferase: LG71_04930.
(2) dTDP-glucose => dTDP-4-oxo-6-deoxy-D-glucose. dTDP-glucose <=> dTDP-4-oxo-6-deoxy-D-glucose + H2O (R06513, EC 4.2.1.46). Catalysed by dTDP-glucose 4,6-dehydratase: LG71_04925.
(3) dTDP-4-oxo-6-deoxy-D-glucose => dTDP-4-amino-4,6-dideoxy-D-galactose. dTDP-4-amino-4,6-dideoxy-D-galactose + 2-Oxoglutarate <=> dTDP-4-oxo-6-deoxy-D-glucose + L-Glutamate (R04438, EC 2.6.1.59). Catalysed by dTDP-4-amino-4,6-dideoxygalactose transaminase: LG71_04940.
(4) dTDP-4-amino-4,6-dideoxy-D-galactose => dTDP-4-acetamido-4,6-dideoxy-alpha-D-galactose. Acetyl-CoA + dTDP-4-amino-4,6-dideoxy-D-galactose <=> CoA + dTDP-4-acetamido-4,6-dideoxy-alpha-D-galactose (R10142, EC 2.3.1.210). Catalysed by dTDP-4-amino-4,6-dideoxy-D-galactose acyltransferase: LG71_04935.

Reaction sequence 6:
(1) alpha-D-Glucose => alpha-D-Glucose 6-phosphate. ATP + alpha-D-Glucose <=> ADP + alpha-D-Glucose 6-phosphate (R01786, EC 2.7.1.2). Catalysed by glucokinase: glk (LG71_11485).
(2) alpha-D-Glucose 6-phosphate => D-Glucose 1-phosphate. D-Glucose 1-phosphate <=> alpha-D-Glucose 6-phosphate (R00959, EC 5.4.2.2). Catalysed by phosphoglucomutase: LG71_21505.
(3) D-Glucose 1-phosphate => UDP-glucose. UTP + D-Glucose 1-phosphate <=> Diphosphate + UDP-glucose (R00289, EC 2.7.7.9). Catalysed by UTP--glucose-1-phosphate uridylyltransferase: LG71_12930, LG71_15115.

Reaction sequence 7:
(1) D-Fructose 6-phosphate <=> D-Mannose 6-phosphate. D-Mannose 6-phosphate <=> D-Fructose 6-phosphate (R00772, EC 5.3.1.8). Catalysed by mannose-6-phosphate isomerase: LG71_15930.
(2) D-Mannose 6-phosphate <=> D-Mannose 1-phosphate (R01818, EC 5.4.2.8). Catalysed by phosphomannomutase: LG71_12995, LG71_13015.
(3) D-Mannose 1-phosphate => GDP-mannose. GTP + D-Mannose 1-phosphate <=> Diphosphate + GDP-mannose (R00885, EC 2.7.7.13). Catalysed by mannose-1-phosphate guanylyltransferase: cpsB (LG71_12990), cpsB (LG71_13010).

Reaction sequence 8:
(1) alpha-D-Galactose => alpha-D-Galactose 1-phosphate. ATP + alpha-D-Galactose <=> ADP + alpha-D-Galactose 1-phosphate (R01092, EC 2.7.1.6). Catalysed by galactokinase: LG71_21105.
(2) alpha-D-Galactose 1-phosphate => UDP-alpha-D-galactose. UDP-glucose + alpha-D-Galactose 1-phosphate <=> D-Glucose 1-phosphate + UDP-alpha-D-galactose (R00955, EC 2.7.7.12). Catalysed by UDPglucose--hexose-1-phosphate uridylyltransferase: LG71_21100.

Reaction sequence 9:
(1) UDP-N-acetyl-alpha-D-glucosamine <=> UDP-N-acetyl-D-mannosamine (R00420, EC 5.1.3.14). Catalysed by UDP-N-acetylglucosamine 2-epimerase (non-hydrolysing): LG71_04915.
(2) UDP-N-acetyl-D-mannosamine => UDP-N-acetyl-D-mannosaminouronate. UDP-N-acetyl-D-mannosamine + 2 NAD+ + H2O <=> UDP-N-acetyl-D-mannosaminouronate + 2 NADH + 2 H+ (R03317, EC 1.1.1.336). Catalysed by UDP-N-acetyl-D-mannosaminuronic acid dehydrogenase: wecC (LG71_04920).

Reaction sequence 10:
(1) UDP-glucose <=> UDP-alpha-D-galactose (R00291, EC 5.1.3.2). Catalysed by UDP-glucose 4-epimerase: LG71_21095.
(2) UDP-alpha-D-galactose <=> UDP-alpha-D-galactofuranose (R00505, EC 5.4.99.9). Catalysed by UDP-galactopyranose mutase: LG71_26185.

Reaction sequence 11 (genes listed for only part of it):
(1) Sedoheptulose 7-phosphate <=> D-glycero-alpha-D-manno-Heptose 7-phosphate (R09769, EC 5.3.1.28). Catalysed by D-sedoheptulose 7-phosphate isomerase: gmhA.
(2) D-glycero-alpha-D-manno-Heptose 7-phosphate => D-glycero-alpha-D-manno-Heptose 1,7-bisphosphate. Reaction R09770. No gene is listed for this step.
(3) D-glycero-alpha-D-manno-Heptose 1,7-bisphosphate => D-glycero-alpha-D-manno-Heptose 1-phosphate. D-glycero-alpha-D-manno-Heptose 1,7-bisphosphate + H2O <=> D-glycero-alpha-D-manno-Heptose 1-phosphate + Orthophosphate (R09771, EC 3.1.3.83). Catalysed by D-glycero-D-manno-heptose 1,7-bisphosphate phosphatase: LG71_24080.
(4) D-glycero-alpha-D-manno-Heptose 1-phosphate => GDP-D-glycero-alpha-D-manno-heptose. Reaction R09772. No gene is listed for this step.

Further reactions:
- 1,6-Anhydro-N-acetyl-beta-muramate => N-Acetylmuramic acid 6-phosphate. ATP + 1,6-Anhydro-N-acetyl-beta-muramate + H2O <=> ADP + N-Acetylmuramic acid 6-phosphate (R12755, EC 2.7.1.170). Catalysed by anhydro-N-acetylmuramic acid kinase: anmK (LG71_15690).
- N-Acetyl-D-glucosamine => N-Acetyl-D-glucosamine 6-phosphate. ATP + N-Acetyl-D-glucosamine <=> ADP + N-Acetyl-D-glucosamine 6-phosphate (R01201, EC 2.7.1.59). Catalysed by N-acetylglucosamine kinase: LG71_18800.
- D-Glucose 1-phosphate => ADP-glucose. ATP + D-Glucose 1-phosphate <=> Diphosphate + ADP-glucose (R00948, EC 2.7.7.27). Catalysed by glucose-1-phosphate adenylyltransferase: glgC (LG71_01550).
- alpha-D-Glucose 6-phosphate <=> D-Fructose 6-phosphate (R13199, EC 5.3.1.9). Catalysed by glucose-6-phosphate isomerase: pgi (LG71_05390).
- UDP-L-arabinose <=> UDP-L-arabinofuranose (R09009, EC 5.4.99.9). Catalysed by UDP-galactopyranose mutase: LG71_26185.
- D-Fructose => D-Fructose 6-phosphate. ATP + D-Fructose <=> ADP + D-Fructose 6-phosphate (R00760, EC 2.7.1.4). Catalysed by fructokinase: LG71_00285, LG71_23435.

Name of this pathway: Biosynthesis of nucleotide sugars - Pluralibacter gergoviae
KEGG pathway pge01250
Class: Pathway map

Modules complete in this genome:
- CMP-KDO biosynthesis, ribulose-5P => CMP-KDO (M00063)
- ADP-LDmanHep biosynthesis, sedoheptulose-7P => ADP-LDmanHep (M00064)
- UDP-Glc biosynthesis, Glc => UDP-Glc (M00549)
- Und-P-alpha-L-Ara4N biosynthesis, UDP-Glc => UDP-L-Ara4FN => Und-P-alpha-L-Ara4N (M00761)
- UDP-Gal biosynthesis, Gal => UDP-Gal (M00554)
- UDP-GlcNAc biosynthesis, prokaryotes, Fru-6P => UDP-GlcNAc (M00909)
- UDP-MurNAc biosynthesis, Fru-6P => UDP-MurNAc (M00995)
- UDP-ManNAcA biosynthesis, UDP-GlcNAc => UDP-ManNAcA (M01014)
- UDP-Galf biosynthesis, UDP-Glc => UDP-Galf (M01004)
- dTDP-D-Fuc4NAc biosynthesis, Glc-1P => dTDP-D-Fuc4NAc (M01025)
- GDP-Man biosynthesis, Fru-6P => GDP-Man (M01000)
